One subsystem of faecalibacterium_taiwanense (brovolia/bacmodel), a genome-scale metabolic model of Faecalibacterium taiwanense: 4 reactions and 2 genes.

reaction | equation | compartment | EC | gene rule | PMID
pyruvate:NAD+ 2-oxidoreductase (CoA-acetylating) | Pyruvate + NAD + CoA -> CO2 + NADH + Acetyl-CoA | cytosol | 1.2.1.104 | - | -
acetyl-CoA:phosphate acetyltransferase | Phosphate + Acetyl-CoA <-> CoA + Acetylphosphate | cytosol | 2.3.1.8 | scaffold3_size318724_201 | -
ATP:acetate phosphotransferase | ATP + Acetate <-> ADP + Acetylphosphate | cytosol | 2.7.2.1 | scaffold5_size311984_32 | -
ATP:propanoate phosphotransferase | ATP + Propionate <-> ADP + Propionyl phosphate | cytosol | 2.7.2.15, 2.7.2.1 | scaffold5_size311984_32 | -

Subsystem: pyruvate fermentation to acetate II